Transport, Nuclear in Saccharomyces cerevisiae S288C
Subsystem of Results_151012_ethanol_0.25_iMM904_NADcorrected_1127_FTHFLm (tlawrence3/Tasmanian-Devil), a genome-scale metabolic model of Saccharomyces cerevisiae S288C. It holds 5 reactions.
The model file names no subsystems; reactions are grouped by the subsystem or pathway that their identifiers have in BiGG, VMH, KEGG or MetaCyc, so a group may be only a fragment of its pathway.

1. CO2 nuclear transport via diffusion
   CO2 [nucleus] <-> CO2 [cytosol]

2. H2O transport  nuclear
   H2O [nucleus] <-> H2O [cytosol]

3. Bicarbonate nuclear transport via diffusion
   Bicarbonate [cytosol] <-> Bicarbonate [nucleus]

4. Aspartate nuclear transport via proton symport
   L_Aspartate [cytosol] + H [cytosol] <-> L_Aspartate [nucleus] + H [nucleus]

5. L aspartate nuclear transport via diffusion
   L_Aspartate [nucleus] <-> L_Aspartate [cytosol]